A KEGG organism pathway
Organism: Pseudomonas savastanoi pv. savastanoi (Prokaryotes > Bacteria > other Gammaproteobacteria > Pseudomonas)
Projected from a reference pathway through KEGG orthologs, so not all of it need apply to this organism.
Only part of this genome's gene assignments is listed here.

Reaction sequence 1 (genes listed for only part of it):
1) Acetyl-CoA + Oxaloacetate <=> Citrate. Citrate + CoA <=> Acetyl-CoA + H2O + Oxaloacetate (R00351, EC 2.3.3.5). Catalysed by 2-methylcitrate synthase: PSA3335_18625.
2) Citrate <=> cis-Aconitate. Citrate <=> cis-Aconitate + H2O (R01325, EC 4.2.1.3). Catalysed by aconitate hydratase A / 2-methylisocitrate dehydratase: PSA3335_12140.
3) cis-Aconitate <=> Isocitrate. Isocitrate <=> cis-Aconitate + H2O (R01900, EC 4.2.1.3). Catalysed by aconitate hydratase A / 2-methylisocitrate dehydratase: PSA3335_12140.
4) Isocitrate => Glyoxylate. Isocitrate <=> Succinate + Glyoxylate (R00479, EC 4.1.3.1). Catalysed by isocitrate/methylisocitrate lyase: PSA3335_13285.
5) Acetyl-CoA + Glyoxylate <=> (S)-Malate. (S)-Malate + CoA <=> Acetyl-CoA + H2O + Glyoxylate (R00472, EC 2.3.3.9). Catalysed by malate synthase: PSA3335_02120.
6) (S)-Malate <=> Oxaloacetate. Reaction R00342.

Further reactions:
* Acetyl-CoA => Acetoacetyl-CoA. 2 Acetyl-CoA <=> CoA + Acetoacetyl-CoA (R00238, EC 2.3.1.9). Catalysed by acetyl-CoA C-acetyltransferase: PSA3335_04000, PSA3335_07685, PSA3335_14460, PSA3335_15680.
* (R)-3-Hydroxybutanoyl-CoA => Crotonoyl-CoA. (R)-3-Hydroxybutanoyl-CoA <=> Crotonoyl-CoA + H2O (R03027, EC 4.2.1.55). Catalysed by 3-hydroxybutyryl-CoA dehydratase: PSA3335_06740.
* Glycolate + Oxygen <=> Glyoxylate + Hydrogen peroxide (R00475, EC 1.1.3.15). Catalysed by glycolate dehydrogenase FAD-linked subunit: PSA3335_12590.
* Glycine => L-Serine. 5,10-Methylenetetrahydrofolate + Glycine + H2O <=> Tetrahydrofolate + L-Serine (R00945, EC 2.1.2.1). Catalysed by glycine hydroxymethyltransferase: glyA (PSA3335_02060), glyA (PSA3335_23215).
* Glycine => Ammonia. Glycine + Tetrahydrofolate + NAD+ <=> 5,10-Methylenetetrahydrofolate + Ammonia + CO2 + NADH + H+ (R01221, EC 1.4.1.27). Catalysed by glycine cleavage system H protein: PSA3335_09285.
* Glycolate => Glyoxylate. Glycolate + Acceptor <=> Glyoxylate + Reduced acceptor (R00476, EC 1.1.99.14). Catalysed by glycolate dehydrogenase FAD-linked subunit: PSA3335_12590.
* L-Glutamate => L-Glutamine. ATP + L-Glutamate + Ammonia <=> ADP + Orthophosphate + L-Glutamine (R00253, EC 6.3.1.2). Catalysed by glutamine synthetase: PSA3335_08025, PSA3335_11680, PSA3335_17405, PSA3335_26690, PSA3335_26940, PSA3335_26945.
* N-Formylderivatives => Formate. Formamide + H2O <=> Formate + Ammonia (R00524, EC 3.5.1.49). Catalysed by formamidase: amiF (PSA3335_09705).
* N-Formylderivatives => Formate. N-Formyl-L-glutamate + H2O <=> Formate + L-Glutamate (R00525, EC 3.5.1.68). Catalysed by N-formylglutamate deformylase: PSA3335_26795.
* meso-Tartaric acid <=> 2-Hydroxy-3-oxosuccinate. meso-Tartaric acid + NAD+ <=> 2-Hydroxy-3-oxosuccinate + NADH + H+ (R02545, EC 1.1.1.93). Catalysed by tartrate dehydrogenase/decarboxylase / D-malate dehydrogenase: PSA3335_20825.
* (R,R)-Tartaric acid <=> 2-Hydroxy-3-oxosuccinate. (R,R)-Tartaric acid + NAD+ <=> 2-Hydroxy-3-oxosuccinate + NADH + H+ (R06180, EC 1.1.1.93). Catalysed by tartrate dehydrogenase/decarboxylase / D-malate dehydrogenase: PSA3335_20825.

Name of this pathway: Glyoxylate and dicarboxylate metabolism - Pseudomonas savastanoi pv. savastanoi
KEGG pathway psav00630
Class: Metabolism > Carbohydrate metabolism
